Metabolic pathways - Cariama cristata (Red-legged seriema) (part 3 of 11)
KEGG pathway ccri01100
Organism: Cariama cristata (Red-legged seriema) (Eukaryotes > Animals > Birds > Cariamiformes)
Derived from the reference map by orthology, which does not show that the pathway is active here.

Galactose degradation, Leloir pathway, galactose => alpha-D-glucose-1P (module M00632, complete in this genome):
3) alpha-D-Galactose 1-phosphate + UDP-glucose <=> UDP-alpha-D-galactose + D-Glucose 1-phosphate. UDP-glucose + alpha-D-Galactose 1-phosphate <=> D-Glucose 1-phosphate + UDP-alpha-D-galactose (R00955, EC 2.7.7.12). Catalysed by UDPglucose--hexose-1-phosphate uridylyltransferase: GALT (104155801).
4) UDP-alpha-D-galactose <=> UDP-glucose. UDP-glucose <=> UDP-alpha-D-galactose (R00291, EC 5.1.3.2). Catalysed by UDP-glucose 4-epimerase: GALE (104164256).

Sulfoglycolipids biosynthesis, ceramide/1-alkyl-2-acylglycerol => sulfatide/seminolipid (module M00067, complete in this genome):
1) N-Acylsphingosine <=> Galactosylceramide. UDP-alpha-D-galactose + N-Acylsphingosine <=> UDP + Galactosylceramide (R01500, EC 2.4.1.47). Catalysed by ceramide galactosyltransferase: 104160879, UGT8 (104161821).
2) Galactosylceramide <=> Sulfatide. 3'-Phosphoadenylyl sulfate + Galactosylceramide <=> Adenosine 3',5'-bisphosphate + Sulfatide (R04017, EC 2.8.2.11). Catalysed by galactosylceramide sulfotransferase: GAL3ST1 (104168858).
3) New starting compound: 1-Alkyl-2-acylglycerol <=> Galactosyl-1-alkyl-2-acylglycerol. 1-Alkyl-2-acylglycerol + UDP-alpha-D-galactose <=> Galactosyl-1-alkyl-2-acylglycerol + UDP (R10804, EC 2.4.1.47). Catalysed by ceramide galactosyltransferase: 104160879, UGT8.
4) Galactosyl-1-alkyl-2-acylglycerol <=> Seminolipid. 3'-Phosphoadenylyl sulfate + Galactosyl-1-alkyl-2-acylglycerol <=> Adenosine 3',5'-bisphosphate + Seminolipid (R10805, EC 2.8.2.11). Catalysed by galactosylceramide sulfotransferase: GAL3ST1.

Fatty acid biosynthesis, initiation (module M00082, complete in this genome):
1) Acetyl-CoA <=> Malonyl-CoA. ATP + Acetyl-CoA + HCO3- <=> ADP + Orthophosphate + Malonyl-CoA (R00742, EC 6.4.1.2). Catalysed by acetyl-CoA carboxylase / biotin carboxylase 2: ACACB (104164563); acetyl-CoA carboxylase / biotin carboxylase 1: 104169304.
2) Malonyl-CoA <=> Malonyl-[acyl-carrier protein]. Malonyl-CoA + Acyl-carrier protein <=> CoA + Malonyl-[acyl-carrier protein] (R01626, EC 2.3.1.39, 2.3.1.85). Catalysed by [acyl-carrier-protein] S-malonyltransferase: MCAT (104154831); fatty acid synthase, animal type: FASN.
3) From the substrate of step 1: Acetyl-CoA <=> Acetyl-[acyl-carrier protein]. Acetyl-CoA + Acyl-carrier protein <=> CoA + Acetyl-[acyl-carrier protein] (R01624, EC 2.3.1.85). Catalysed by fatty acid synthase, animal type: FASN.
4) Acetyl-[acyl-carrier protein] + Malonyl-[acyl-carrier protein] <=> Acetoacetyl-[acp]. Reaction R04355 (FASN, OXSM), as in step 1 of module M00083.

Triacylglycerol biosynthesis (module M00089, complete in this genome):
1) sn-Glycerol 3-phosphate <=> 1-Acyl-sn-glycerol 3-phosphate. sn-Glycerol 3-phosphate + Acyl-CoA <=> 1-Acyl-sn-glycerol 3-phosphate + CoA (R00851, EC 2.3.1.15). Catalysed by glycerol-3-phosphate O-acyltransferase 1/2: GPAM (104155549); glycerol-3-phosphate O-acyltransferase 3/4: 104156904, GPAT3 (104163432), GPAT4 (104166723).
2) 1-Acyl-sn-glycerol 3-phosphate <=> Phosphatidate. Phosphatidate + CoA <=> 1-Acyl-sn-glycerol 3-phosphate + Acyl-CoA (R02241, EC 2.3.1.51). Catalysed by lysophosphatidate acyltransferase: AGPAT1 (104160398), AGPAT2 (104160598); lysocardiolipin and lysophospholipid acyltransferase: LCLAT1 (104169151); lysophospholipid acyltransferase 1/2: MBOAT1 (104162059), MBOAT2 (104167926); lysophosphatidic acid acyltransferase / lysophosphatidylinositol acyltransferase: AGPAT3 (104155144), AGPAT4 (104168451).
3) Phosphatidate <=> 1,2-Diacyl-sn-glycerol. Phosphatidate + H2O <=> 1,2-Diacyl-sn-glycerol + Orthophosphate (R02239, EC 3.1.3.4). Catalysed by phospholipid phosphatase: 104154487, PLPP3 (104158358), 104168819; phosphatidate phosphatase LPIN: LPIN1 (104155981), LPIN2 (104162494), LPIN3 (104165450).
4) 1,2-Diacyl-sn-glycerol <=> Triacylglycerol. Triacylglycerol + CoA <=> 1,2-Diacyl-sn-glycerol + Acyl-CoA (R02251, EC 2.3.1.20). Catalysed by diacylglycerol O-acyltransferase 2: DGAT2 (104155569).

UDP-GlcNAc biosynthesis, eukaryotes, Fru-6P => UDP-GlcNAc (module M00892, complete in this genome):
1) D-Fructose 6-phosphate <=> D-Glucosamine 6-phosphate. L-Glutamine + D-Fructose 6-phosphate <=> L-Glutamate + D-Glucosamine 6-phosphate (R00768, EC 2.6.1.16). Catalysed by glutamine---fructose-6-phosphate transaminase (isomerizing): GFPT2 (104155505), GFPT1 (104163676).
2) D-Glucosamine 6-phosphate <=> N-Acetyl-D-glucosamine 6-phosphate. Acetyl-CoA + D-Glucosamine 6-phosphate <=> CoA + N-Acetyl-D-glucosamine 6-phosphate (R02058, EC 2.3.1.4). Catalysed by glucosamine-phosphate N-acetyltransferase: GNPNAT1 (104162958).
3) N-Acetyl-D-glucosamine 6-phosphate <=> N-Acetyl-alpha-D-glucosamine 1-phosphate (R08193, EC 5.4.2.3). Catalysed by phosphoacetylglucosamine mutase: PGM3 (104164527).
4) N-Acetyl-alpha-D-glucosamine 1-phosphate <=> UDP-N-acetyl-alpha-D-glucosamine. UTP + N-Acetyl-alpha-D-glucosamine 1-phosphate <=> Diphosphate + UDP-N-acetyl-alpha-D-glucosamine (R00416, EC 2.7.7.23). Catalysed by UDP-N-acetylglucosamine/UDP-N-acetylgalactosamine diphosphorylase: UAP1L1 (104160243), UAP1 (104162241).

Proline metabolism (module M00972, complete in this genome):
1) L-Ornithine <=> L-Glutamate 5-semialdehyde. L-Ornithine + 2-Oxoglutarate <=> L-Glutamate 5-semialdehyde + L-Glutamate (R00667, EC 2.6.1.13). Catalysed by ornithine--oxo-acid transaminase: OAT (104161463).
2) L-Glutamate 5-semialdehyde <=> (S)-1-Pyrroline-5-carboxylate. L-Glutamate 5-semialdehyde <=> (S)-1-Pyrroline-5-carboxylate + H2O (R03314). Non-enzymatic.
3) (S)-1-Pyrroline-5-carboxylate <=> L-Proline. L-Proline + NAD+ <=> (S)-1-Pyrroline-5-carboxylate + NADH + H+ (R01248, EC 1.5.1.2). Catalysed by pyrroline-5-carboxylate reductase: 104161136, PYCR3 (104168449). Alternatively: L-Proline + NADP+ <=> (S)-1-Pyrroline-5-carboxylate + NADPH + H+ (R01251, EC 1.5.1.2). Catalysed by pyrroline-5-carboxylate reductase: 104161136, PYCR3.
4) L-Proline <=> (S)-1-Pyrroline-5-carboxylate. L-Proline + Quinone <=> (S)-1-Pyrroline-5-carboxylate + Hydroquinone (R01253, EC 1.5.5.2). Catalysed by proline dehydrogenase: 104157869.

GABA (gamma-Aminobutyrate) shunt (module M00027, complete in this genome):
1) L-Glutamate <=> 4-Aminobutanoate. L-Glutamate <=> 4-Aminobutanoate + CO2 (R00261, EC 4.1.1.15). Catalysed by glutamate decarboxylase: GAD1 (104158952), GAD2 (104163648).
2) 4-Aminobutanoate <=> Succinate semialdehyde. 4-Aminobutanoate + 2-Oxoglutarate <=> Succinate semialdehyde + L-Glutamate (R01648, EC 2.6.1.19). Catalysed by 4-aminobutyrate aminotransferase / (S)-3-amino-2-methylpropionate transaminase: ABAT (104160366).
3) Succinate semialdehyde <=> Succinate. Succinate semialdehyde + NAD+ + H2O <=> Succinate + NADH + H+ (R00713, EC 1.2.1.24). Catalysed by succinate-semialdehyde dehydrogenase: ALDH5A1 (104163445).

C10-C20 isoprenoid biosynthesis, non-plant eukaryotes (module M00367, complete in this genome):
1) Dimethylallyl diphosphate + Isopentenyl diphosphate <=> Geranyl diphosphate. Dimethylallyl diphosphate + Isopentenyl diphosphate <=> Diphosphate + Geranyl diphosphate (R01658, EC 2.5.1.1). Catalysed by farnesyl diphosphate synthase: FDPS (104167715); geranylgeranyl diphosphate synthase, type III: GGPS1 (104156613).
2) Geranyl diphosphate + Isopentenyl diphosphate <=> trans,trans-Farnesyl diphosphate. Geranyl diphosphate + Isopentenyl diphosphate <=> Diphosphate + trans,trans-Farnesyl diphosphate (R02003, EC 2.5.1.10). Catalysed by farnesyl diphosphate synthase: FDPS; geranylgeranyl diphosphate synthase, type III: GGPS1.
3) trans,trans-Farnesyl diphosphate + Isopentenyl diphosphate <=> Geranylgeranyl diphosphate. trans,trans-Farnesyl diphosphate + Isopentenyl diphosphate <=> Diphosphate + Geranylgeranyl diphosphate (R02061, EC 2.5.1.29). Catalysed by geranylgeranyl diphosphate synthase, type III: GGPS1.

Inositol phosphate metabolism, Ins(1,3,4)P3 => phytate (module M00132, complete in this genome):
1) 1D-myo-Inositol 1,3,4-trisphosphate <=> 1D-myo-Inositol 1,3,4,6-tetrakisphosphate. ATP + 1D-myo-Inositol 1,3,4-trisphosphate <=> ADP + 1D-myo-Inositol 1,3,4,6-tetrakisphosphate (R03429, EC 2.7.1.159). Catalysed by inositol-1,3,4-trisphosphate 5/6-kinase / inositol-tetrakisphosphate 1-kinase: ITPK1 (104158315).
2) 1D-myo-Inositol 1,3,4,6-tetrakisphosphate <=> 1D-myo-Inositol 1,3,4,5,6-pentakisphosphate. ATP + 1D-myo-Inositol 1,3,4,6-tetrakisphosphate <=> ADP + 1D-myo-Inositol 1,3,4,5,6-pentakisphosphate (R03478, EC 2.7.1.140). Catalysed by inositol-polyphosphate multikinase: IPMK (104156125).
3) 1D-myo-Inositol 1,3,4,5,6-pentakisphosphate <=> Phytic acid. Phytic acid + ADP <=> 1D-myo-Inositol 1,3,4,5,6-pentakisphosphate + ATP (R05202, EC 2.7.1.158). Catalysed by inositol-pentakisphosphate 2-kinase: IPPK (104164760).

Glycosaminoglycan biosynthesis, chondroitin sulfate backbone (module M00058, complete in this genome):
1) (Gal)2 (GlcA)1 (Xyl)1 (Ser)1 <=> (Gal)2 (GalNAc)1 (GlcA)1 (Xyl)1 (Ser)1. UDP-N-acetyl-D-galactosamine + G00157 <=> UDP + G00158 (R05929, EC 2.4.1.174). Catalysed by chondroitin sulfate N-acetylgalactosaminyltransferase 1/2: CSGALNACT2 (104165744), CSGALNACT1 (104169286).
2) (Gal)2 (GalNAc)1 (GlcA)1 (Xyl)1 (Ser)1 <=> (Gal)2 (GalNAc)1 (GlcA)2 (Xyl)1 (Ser)1. UDP-D-glucuronate + G00158 <=> UDP + G00159 (R05931, EC 2.4.1.226). Catalysed by chondroitin polymerizing factor: 104157815; chondroitin polymerizing factor 2: CHPF2 (104160565); chondroitin sulfate synthase: CHSY1 (104160865), 104169635.
3) (Gal)2 (GalNAc)1 (GlcA)2 (Xyl)1 (Ser)1 <=> (Gal)2 (GalNAc)2 (GlcA)2 (Xyl)1 (Ser)1. UDP-N-acetyl-D-galactosamine + G00159 <=> UDP + G00160 (R05932, EC 2.4.1.175). Catalysed by chondroitin polymerizing factor: 104157815; chondroitin sulfate synthase: CHSY1, 104169635.

Glycosaminoglycan biosynthesis, heparan sulfate backbone (module M00059, complete in this genome):
1) (Gal)2 (GlcA)1 (Xyl)1 (Ser)1 <=> (Gal)2 (GlcA)1 (GlcNAc)1 (Xyl)1 (Ser)1. UDP-N-acetyl-D-glucosamine + G00157 <=> UDP + G00162 (R05930, EC 2.4.1.223). Catalysed by alpha-1,4-N-acetylglucosaminyltransferase EXTL2: EXTL2 (104155234); alpha-1,4-N-acetylglucosaminyltransferase EXTL3: EXTL3 (104160702).
2) (Gal)2 (GlcA)1 (GlcNAc)1 (Xyl)1 (Ser)1 <=> (Gal)2 (GlcA)2 (GlcNAc)1 (Xyl)1 (Ser)1. UDP-D-glucuronate + G00162 <=> UDP + G00163 (R05935, EC 2.4.1.225). Catalysed by glucuronyl/N-acetylglucosaminyl transferase EXT1: EXT1 (104162814); glucuronyl/N-acetylglucosaminyl transferase EXT2: EXT2 (104157610).
3) (Gal)2 (GlcA)2 (GlcNAc)1 (Xyl)1 (Ser)1 <=> (Gal)2 (GlcA)2 (GlcNAc)2 (Xyl)1 (Ser)1. UDP-N-acetyl-D-glucosamine + G00163 <=> UDP + G00164 (R05936, EC 2.4.1.224). Catalysed by alpha-1,4-N-acetylglucosaminyltransferase EXTL3: EXTL3.

Proline biosynthesis, glutamate => proline (module M00015, complete in this genome):
1) L-Glutamate <=> L-Glutamyl 5-phosphate. ATP + L-Glutamate <=> ADP + L-Glutamyl 5-phosphate (R00239, EC 2.7.2.11). Catalysed by delta-1-pyrroline-5-carboxylate synthetase: ALDH18A1 (104164425).
2) L-Glutamyl 5-phosphate <=> L-Glutamate 5-semialdehyde. L-Glutamate 5-semialdehyde + Orthophosphate + NADP+ <=> L-Glutamyl 5-phosphate + NADPH + H+ (R03313, EC 1.2.1.41). Catalysed by delta-1-pyrroline-5-carboxylate synthetase: ALDH18A1.
3) L-Glutamate 5-semialdehyde <=> (S)-1-Pyrroline-5-carboxylate. L-Glutamate 5-semialdehyde <=> (S)-1-Pyrroline-5-carboxylate + H2O (R03314). Non-enzymatic.
4) (S)-1-Pyrroline-5-carboxylate <=> L-Proline. Reaction R01251 (104161136, PYCR3), as in step 3 of module M00972.

Acylglycerol degradation (module M00098, complete in this genome):
1) Triacylglycerol <=> 1,2-Diacyl-sn-glycerol. Triacylglycerol + H2O <=> 1,2-Diacyl-sn-glycerol + Fatty acid (R02250, EC 3.1.1.3). Catalysed by bile salt-stimulated lipase: CEL (104154853); pancreatic triacylglycerol lipase: 104166519; pancreatic lipase-related protein 3: 104157028, 104166520; patatin-like phospholipase domain-containing protein 2: PNPLA2 (104166270), 104169570; hepatic triacylglycerol lipase: LIPC (104167547); endothelial lipase: LIPG (104159893).
2) 1,2-Diacyl-sn-glycerol <=> 1-Acylglycerol. 1,2-Diacyl-sn-glycerol + H2O <=> 1-Acylglycerol + Fatty acid (R02687, EC 3.1.1.3). Catalysed by bile salt-stimulated lipase: CEL; pancreatic triacylglycerol lipase: 104166519; pancreatic lipase-related protein 3: 104157028, 104166520; patatin-like phospholipase domain-containing protein 2: PNPLA2, 104169570; hepatic triacylglycerol lipase: LIPC; endothelial lipase: LIPG.
3) 1-Acylglycerol <=> Glycerol. 1-Acylglycerol + H2O <=> Glycerol + Fatty acid (R01351, EC 3.1.1.23). Catalysed by acylglycerol lipase: MGLL (104161984).

UDP-Glc biosynthesis, Glc => UDP-Glc (module M00549, complete in this genome):
1) alpha-D-Glucose <=> alpha-D-Glucose 6-phosphate. Reaction R01786 (HKDC1, HK2, HK1, 104169489, GCK), as in step 1 of module M00001.
2) alpha-D-Glucose 6-phosphate <=> D-Glucose 1-phosphate. D-Glucose 1-phosphate <=> alpha-D-Glucose 6-phosphate (R00959, EC 5.4.2.2). Catalysed by phosphoglucomutase: PGM1 (104162604); phosphoglucomutase / phosphopentomutase: PGM2 (104154652).
3) D-Glucose 1-phosphate <=> UDP-glucose. UTP + D-Glucose 1-phosphate <=> Diphosphate + UDP-glucose (R00289, EC 2.7.7.9). Catalysed by UTP--glucose-1-phosphate uridylyltransferase: UGP2 (104166493).

Betaine biosynthesis, choline => betaine (module M00555, complete in this genome):
1) Choline <=> Betaine aldehyde. Choline + Acceptor <=> Betaine aldehyde + Reduced acceptor (R01025, EC 1.1.99.1). Catalysed by choline dehydrogenase: CHDH (104161552).
2) Betaine aldehyde <=> Betaine. Betaine aldehyde + NAD+ + H2O <=> Betaine + NADH + 2 H+ (R02565, EC 1.2.1.8). Catalysed by aldehyde dehydrogenase family 7 member A1: ALDH7A1 (104155149). Alternatively: Betaine aldehyde + NADP+ + H2O <=> Betaine + NADPH + 2 H+ (R02566, EC 1.2.1.8). Catalysed by aldehyde dehydrogenase family 7 member A1: ALDH7A1.

Phosphatidylcholine (PC) biosynthesis, choline => PC (module M00090, complete in this genome):
1) Choline <=> Choline phosphate. ATP + Choline <=> ADP + Choline phosphate (R01021, EC 2.7.1.32). Catalysed by choline/ethanolamine kinase: CHKA (104158447).
2) Choline phosphate <=> CDP-choline. CTP + Choline phosphate <=> Diphosphate + CDP-choline (R01890, EC 2.7.7.15). Catalysed by choline-phosphate cytidylyltransferase: PCYT1B (104161107), PCYT1A (104161880).
3) CDP-choline <=> Phosphatidylcholine. CDP-choline + 1,2-Diacyl-sn-glycerol <=> CMP + Phosphatidylcholine (R01321, EC 2.7.8.2). Catalysed by diacylglycerol cholinephosphotransferase: 104168323; choline/ethanolamine phosphotransferase: CEPT1 (104165331).

Phosphatidylcholine (PC) biosynthesis, PE => PC (module M00091, complete in this genome):
1) Phosphatidylethanolamine <=> Phosphatidyl-N-methylethanolamine. S-Adenosyl-L-methionine + Phosphatidylethanolamine <=> S-Adenosyl-L-homocysteine + Phosphatidyl-N-methylethanolamine (R02056, EC 2.1.1.17). Catalysed by phosphatidylethanolamine/phosphatidyl-N-methylethanolamine N-methyltransferase: PEMT (104160583).
2) Phosphatidyl-N-methylethanolamine <=> Phosphatidyl-N-dimethylethanolamine. S-Adenosyl-L-methionine + Phosphatidyl-N-methylethanolamine <=> S-Adenosyl-L-homocysteine + Phosphatidyl-N-dimethylethanolamine (R03424, EC 2.1.1.71). Catalysed by phosphatidylethanolamine/phosphatidyl-N-methylethanolamine N-methyltransferase: PEMT.
3) Phosphatidyl-N-dimethylethanolamine <=> Phosphatidylcholine. S-Adenosyl-L-methionine + Phosphatidyl-N-dimethylethanolamine <=> S-Adenosyl-L-homocysteine + Phosphatidylcholine (R01320, EC 2.1.1.71). Catalysed by phosphatidylethanolamine/phosphatidyl-N-methylethanolamine N-methyltransferase: PEMT.

Phosphatidylethanolamine (PE) biosynthesis, ethanolamine => PE (module M00092, complete in this genome):
1) Ethanolamine <=> Ethanolamine phosphate. ATP + Ethanolamine <=> ADP + Ethanolamine phosphate (R01468, EC 2.7.1.82). Catalysed by ethanolamine kinase: ETNK2 (104163559), ETNK1 (104165121); choline/ethanolamine kinase: CHKA.
2) Ethanolamine phosphate <=> CDP-ethanolamine. CTP + Ethanolamine phosphate <=> Diphosphate + CDP-ethanolamine (R02038, EC 2.7.7.14). Catalysed by ethanolamine-phosphate cytidylyltransferase: PCYT2 (104155656).
3) CDP-ethanolamine <=> Phosphatidylethanolamine. CDP-ethanolamine + 1,2-Diacyl-sn-glycerol <=> CMP + Phosphatidylethanolamine (R02057, EC 2.7.8.1). Catalysed by ethanolaminephosphotransferase: SELENOI (104166936); choline/ethanolamine phosphotransferase: CEPT1.

Betaine metabolism, animals, betaine => glycine (module M00974, complete in this genome):
1) Betaine <=> N,N-Dimethylglycine. Betaine + L-Homocysteine <=> N,N-Dimethylglycine + L-Methionine (R02821, EC 2.1.1.5). Catalysed by betaine-homocysteine S-methyltransferase: 104169315.
2) N,N-Dimethylglycine <=> Sarcosine. N,N-Dimethylglycine + Tetrahydrofolate + Electron-transferring flavoprotein <=> Sarcosine + 5,10-Methylenetetrahydrofolate + Reduced electron-transferring flavoprotein (R01565, EC 1.5.8.4). Catalysed by dimethylglycine dehydrogenase: DMGDH (104161024).
3) Sarcosine <=> Glycine. Sarcosine + Tetrahydrofolate + Electron-transferring flavoprotein <=> Glycine + 5,10-Methylenetetrahydrofolate + Reduced electron-transferring flavoprotein (R00611, EC 1.5.8.3). Catalysed by sarcosine dehydrogenase: SARDH (104161252).

GDP-Man biosynthesis, Man => GDP-Man (module M01015, complete in this genome):
1) D-Mannose <=> D-Mannose 6-phosphate. ATP + D-Mannose <=> ADP + D-Mannose 6-phosphate (R01326, EC 2.7.1.1). Catalysed by hexokinase: HKDC1, HK2, HK1, 104169489.
2) D-Mannose 6-phosphate <=> D-Mannose 1-phosphate (R01818, EC 5.4.2.8). Catalysed by phosphomannomutase: PMM2 (104158673), PMM1 (104168027).
3) D-Mannose 1-phosphate <=> GDP-mannose. GTP + D-Mannose 1-phosphate <=> Diphosphate + GDP-mannose (R00885, EC 2.7.7.13). Catalysed by mannose-1-phosphate guanylyltransferase: GMPPA (104162595).

Polyamine biosynthesis, arginine => ornithine => putrescine (module M00134, complete in this genome):
1) L-Arginine <=> L-Ornithine. L-Arginine + H2O <=> L-Ornithine + Urea (R00551, EC 3.5.3.1). Catalysed by arginase: ARG2 (104166954).
2) L-Ornithine <=> Putrescine. L-Ornithine <=> Putrescine + CO2 (R00670, EC 4.1.1.17). Catalysed by ornithine decarboxylase: ODC1 (104168930).

GABA biosynthesis, eukaryotes, putrescine => GABA (module M00135, complete in this genome):
1) Putrescine <=> N-Acetylputrescine. Reaction R01156. No gene is listed for this step.
2) N-Acetylputrescine <=> N4-Acetylaminobutanal. N-Acetylputrescine + H2O + Oxygen <=> N4-Acetylaminobutanal + Ammonia + Hydrogen peroxide (R04025, EC 1.4.3.4). Catalysed by monoamine oxidase: 104166178, 104166179.
3) N4-Acetylaminobutanal <=> 4-Acetamidobutanoate. N4-Acetylaminobutanal + NAD+ + H2O <=> 4-Acetamidobutanoate + NADH + H+ (R05050, EC 1.2.1.3). Catalysed by aldehyde dehydrogenase (NAD+): ALDH2 (104159321), ALDH3A2 (104167706); aldehyde dehydrogenase family 9 member A1: ALDH9A1 (104163762); aldehyde dehydrogenase family 7 member A1: ALDH7A1.
4) 4-Acetamidobutanoate <=> 4-Aminobutanoate. Reaction R01987. No gene is listed for this step.

Lactosylceramide biosynthesis (module M00066, complete in this genome):
1) N-Acylsphingosine <=> Glucosylceramide. UDP-glucose + N-Acylsphingosine <=> UDP + Glucosylceramide (R01497, EC 2.4.1.80). Catalysed by ceramide glucosyltransferase: UGCG (104169341).
2) Glucosylceramide <=> Lactosylceramide. Glucosylceramide + UDP-alpha-D-galactose <=> Lactosylceramide + UDP (R03354, EC 2.4.1.274). Catalysed by beta-1,4-galactosyltransferase 5: B4GALT5 (104162913).

Glutathione biosynthesis, glutamate => glutathione (module M00118, complete in this genome):
1) L-Glutamate <=> gamma-L-Glutamyl-L-cysteine. ATP + L-Glutamate + L-Cysteine <=> ADP + Orthophosphate + gamma-L-Glutamyl-L-cysteine (R00894, EC 6.3.2.2). Catalysed by glutamate---cysteine ligase catalytic subunit: GCLC (104155381); glutamate---cysteine ligase regulatory subunit: GCLM (104155654).
2) gamma-L-Glutamyl-L-cysteine <=> Glutathione. ATP + gamma-L-Glutamyl-L-cysteine + Glycine <=> ADP + Orthophosphate + Glutathione (R00497, EC 6.3.2.3). Catalysed by glutathione synthase: GSS (104157399).

Glycosphingolipid biosynthesis, globo-series, LacCer => Gb4Cer (module M00068, complete in this genome):
1) Lactosylceramide <=> Globotriaosylceramide. UDP-D-galactose + Lactosylceramide <=> UDP + Globotriaosylceramide (R05960, EC 2.4.1.228). Catalysed by lactosylceramide 4-alpha-galactosyltransferase: 104165853, 104165854.
2) Globotriaosylceramide <=> Globoside. UDP-N-acetyl-D-galactosamine + Globotriaosylceramide <=> UDP + Globoside (R05962, EC 2.4.1.79). Catalysed by galactosylgalactosylglucosylceramide beta-D-acetylgalactosaminyltransferase: B3GALNT1 (104160078).

Glycosphingolipid biosynthesis, lacto-series, LacCer => Lc4Cer (module M00070, complete in this genome):
1) Lactosylceramide <=> Lc3Cer. UDP-N-acetyl-D-glucosamine + Lactosylceramide <=> UDP + Lc3Cer (R05971, EC 2.4.1.206). Catalysed by beta-1,3-N-acetylglucosaminyltransferase 5: B3GNT5 (104163608).
2) Lc3Cer <=> Lc4Cer. UDP-D-galactose + Lc3Cer <=> UDP + Lc4Cer (R06006, EC 2.4.1.86). Catalysed by beta-1,3-galactosyltransferase 5: B3GALT5 (104159369); beta-1,3-galactosyltransferase 1: B3GALT1 (104167335); beta-1,3-galactosyltransferase 2: 104162083, B3GALT2 (104163747).

Glycogen degradation, glycogen => glucose-6P (module M00855, complete in this genome):
1) Starch <=> D-Glucose 1-phosphate. Starch + Orthophosphate <=> Amylose + D-Glucose 1-phosphate (R02111, EC 2.4.1.1). Catalysed by glycogen phosphorylase: PYGB (104162564), 104167046; glycogen debranching enzyme: AGL (104167684).
2) D-Glucose 1-phosphate <=> D-Glucose 6-phosphate (R08639, EC 5.4.2.2). Catalysed by phosphoglucomutase: PGM1.

Bile acid biosynthesis, cholesterol => cholate/chenodeoxycholate (module M00104, partly present):
1) Cholesterol <=> 7alpha-Hydroxycholesterol. Cholesterol + Oxygen + [Reduced NADPH---hemoprotein reductase] <=> 7alpha-Hydroxycholesterol + [Oxidized NADPH---hemoprotein reductase] + H2O (R01463, EC 1.14.14.23). Catalysed by cholesterol 7alpha-monooxygenase: 104163021.
2) 7alpha-Hydroxycholesterol <=> 7alpha-Hydroxycholest-4-en-3-one. 7alpha-Hydroxycholesterol + NAD+ <=> 7alpha-Hydroxycholest-4-en-3-one + NADH + H+ (R04263, EC 1.1.1.181). Catalysed by cholest-5-ene-3beta,7alpha-diol 3beta-dehydrogenase: HSD3B7 (104162394).
3) 7alpha-Hydroxycholest-4-en-3-one <=> 4-Cholesten-7alpha,12alpha-diol-3-one. 7alpha-Hydroxycholest-4-en-3-one + [Reduced NADPH---hemoprotein reductase] + Oxygen <=> 4-Cholesten-7alpha,12alpha-diol-3-one + [Oxidized NADPH---hemoprotein reductase] + H2O (R04826, EC 1.14.14.139). Catalysed by sterol 12-alpha-hydroxylase: 104165126.
4) 4-Cholesten-7alpha,12alpha-diol-3-one <=> 7alpha,12alpha-Dihydroxy-5beta-cholestan-3-one. 7alpha,12alpha-Dihydroxy-5beta-cholestan-3-one + NADP+ <=> 4-Cholesten-7alpha,12alpha-diol-3-one + NADPH + H+ (R04823, EC 1.3.1.3). Catalysed by 3-oxo-5-beta-steroid 4-dehydrogenase: 104167113.
5) 7alpha,12alpha-Dihydroxy-5beta-cholestan-3-one <=> 3alpha,7alpha,12alpha-Trihydroxy-5beta-cholestane. Reaction R04824 or R04825. No gene is listed for this step.
6) 3alpha,7alpha,12alpha-Trihydroxy-5beta-cholestane <=> 3alpha,7alpha,12alpha,26-Tetrahydroxy-5beta-cholestane. 3alpha,7alpha,12alpha-Trihydroxy-5beta-cholestane + Oxygen + 2 H+ + 2 Reduced adrenal ferredoxin <=> 3alpha,7alpha,12alpha,26-Tetrahydroxy-5beta-cholestane + H2O + 2 Oxidized adrenal ferredoxin (R04807, EC 1.14.15.15). Catalysed by cholestanetriol 26-monooxygenase: 104164669.
7) 3alpha,7alpha,12alpha,26-Tetrahydroxy-5beta-cholestane <=> 3alpha,7alpha,12alpha-Trihydroxy-5beta-cholestan-26-al (R08759, EC 1.14.15.15). Catalysed by cholestanetriol 26-monooxygenase: 104164669.
8) 3alpha,7alpha,12alpha-Trihydroxy-5beta-cholestan-26-al <=> 3alpha,7alpha,12alpha-Trihydroxy-5beta-cholestanoate. 3alpha,7alpha,12alpha-Trihydroxy-5beta-cholestan-26-al + Oxygen + 2 H+ + 2 Reduced adrenal ferredoxin <=> 3alpha,7alpha,12alpha-Trihydroxy-5beta-cholestanoate + H2O + 2 Oxidized adrenal ferredoxin (R08761, EC 1.14.15.15). Catalysed by cholestanetriol 26-monooxygenase: 104164669.
9) 3alpha,7alpha,12alpha-Trihydroxy-5beta-cholestanoate <=> (25R)-3alpha,7alpha,12alpha-Trihydroxy-5beta-cholestan-26-oyl-CoA. Reaction R08733. No gene is listed for this step.
10) (25R)-3alpha,7alpha,12alpha-Trihydroxy-5beta-cholestan-26-oyl-CoA <=> (25S)-3alpha,7alpha,12alpha-Trihydroxy-5beta-cholestan-26-oyl-CoA. Reaction R08734. No gene is listed for this step.
11) (25S)-3alpha,7alpha,12alpha-Trihydroxy-5beta-cholestan-26-oyl-CoA <=> (24E)-3alpha,7alpha,12alpha-Trihydroxy-5beta-cholest-24-enoyl-CoA. (25S)-3alpha,7alpha,12alpha-Trihydroxy-5beta-cholestan-26-oyl-CoA + Acceptor <=> (24E)-3alpha,7alpha,12alpha-Trihydroxy-5beta-cholest-24-enoyl-CoA + Reduced acceptor (R08735, EC 1.17.99.3). Catalysed by 3alpha,7alpha,12alpha-trihydroxy-5beta-cholestanoyl-CoA 24-hydroxylase: ACOX2 (104154848).
12) (24E)-3alpha,7alpha,12alpha-Trihydroxy-5beta-cholest-24-enoyl-CoA <=> (24R,25R)-3alpha,7alpha,12alpha,24-Tetrahydroxy-5beta-cholestanoyl-CoA. Reaction R04813. No gene is listed for this step.
13) (24R,25R)-3alpha,7alpha,12alpha,24-Tetrahydroxy-5beta-cholestanoyl-CoA <=> 3alpha,7alpha,12alpha-Trihydroxy-5beta-24-oxocholestanoyl-CoA. Reaction R04812. No gene is listed for this step.
14) 3alpha,7alpha,12alpha-Trihydroxy-5beta-24-oxocholestanoyl-CoA <=> Choloyl-CoA. Propanoyl-CoA + Choloyl-CoA <=> CoA + 3alpha,7alpha,12alpha-Trihydroxy-5beta-24-oxocholestanoyl-CoA (R03719, EC 2.3.1.176). Catalysed by sterol carrier protein 2: 104160382.
15) Choloyl-CoA <=> Cholic acid. Choloyl-CoA + H2O <=> Cholic acid + CoA (R07296, EC 3.1.2.27). Catalysed by acyl-CoA thioesterase 8: ACOT8 (104155488).
16) From the product of step 2: 7alpha-Hydroxycholest-4-en-3-one <=> 7alpha-Hydroxy-5beta-cholestan-3-one. 7alpha-Hydroxy-5beta-cholestan-3-one + NADP+ <=> 7alpha-Hydroxycholest-4-en-3-one + NADPH + H+ (R04817, EC 1.3.1.3). Catalysed by 3-oxo-5-beta-steroid 4-dehydrogenase: 104167113.
17) 7alpha-Hydroxy-5beta-cholestan-3-one <=> 3alpha,7alpha-Dihydroxy-5beta-cholestane. Reaction R04818 or R04819. No gene is listed for this step.
18) 3alpha,7alpha-Dihydroxy-5beta-cholestane <=> 3alpha,7alpha,26-Trihydroxy-5beta-cholestane. 3alpha,7alpha-Dihydroxy-5beta-cholestane + Oxygen + 2 H+ + 2 Reduced adrenal ferredoxin <=> 3alpha,7alpha,26-Trihydroxy-5beta-cholestane + H2O + 2 Oxidized adrenal ferredoxin (R04806, EC 1.14.15.15). Catalysed by cholestanetriol 26-monooxygenase: 104164669.
19) 3alpha,7alpha,26-Trihydroxy-5beta-cholestane <=> 3alpha,7alpha-Dihydroxy-5beta-cholestan-26-al (R08758, EC 1.14.15.15). Catalysed by cholestanetriol 26-monooxygenase: 104164669.
20) 3alpha,7alpha-Dihydroxy-5beta-cholestan-26-al <=> 3alpha,7alpha-Dihydroxy-5beta-cholestanate. 3alpha,7alpha-Dihydroxy-5beta-cholestan-26-al + Oxygen + 2 H+ + 2 Reduced adrenal ferredoxin <=> 3alpha,7alpha-Dihydroxy-5beta-cholestanate + H2O + 2 Oxidized adrenal ferredoxin (R08760, EC 1.14.15.15). Catalysed by cholestanetriol 26-monooxygenase: 104164669.
21) 3alpha,7alpha-Dihydroxy-5beta-cholestanate <=> (25R)-3alpha,7alpha-Dihydroxy-5beta-cholestanoyl-CoA. Reaction R08738. No gene is listed for this step.
22) (25R)-3alpha,7alpha-Dihydroxy-5beta-cholestanoyl-CoA <=> (25S)-3alpha,7alpha-Dihydroxy-5beta-cholestanoyl-CoA. Reaction R08739. No gene is listed for this step.
23) (25S)-3alpha,7alpha-Dihydroxy-5beta-cholestanoyl-CoA <=> (24E)-3alpha,7alpha-Dihydroxy-5beta-cholest-24-enoyl-CoA. (25S)-3alpha,7alpha-Dihydroxy-5beta-cholestanoyl-CoA + Acceptor <=> (24E)-3alpha,7alpha-Dihydroxy-5beta-cholest-24-enoyl-CoA + Reduced acceptor (R08740, EC 1.17.99.3). Catalysed by 3alpha,7alpha,12alpha-trihydroxy-5beta-cholestanoyl-CoA 24-hydroxylase: ACOX2.
24) (24E)-3alpha,7alpha-Dihydroxy-5beta-cholest-24-enoyl-CoA <=> (24R,25R)-3alpha,7alpha,24-Trihydroxy-5beta-cholestanoyl-CoA. Reaction R04809. No gene is listed for this step.
25) (24R,25R)-3alpha,7alpha,24-Trihydroxy-5beta-cholestanoyl-CoA <=> 3alpha,7alpha-Dihydroxy-5beta-24-oxocholestanoyl-CoA. Reaction R04810. No gene is listed for this step.
26) 3alpha,7alpha-Dihydroxy-5beta-24-oxocholestanoyl-CoA <=> Chenodeoxycholoyl-CoA. Propanoyl-CoA + Chenodeoxycholoyl-CoA <=> CoA + 3alpha,7alpha-Dihydroxy-5beta-24-oxocholestanoyl-CoA (R04811, EC 2.3.1.176). Catalysed by sterol carrier protein 2: 104160382.
27) Chenodeoxycholoyl-CoA <=> Chenodeoxycholate. Chenodeoxycholate + CoA <=> Chenodeoxycholoyl-CoA + H2O (R03974, EC 3.1.2.27). Catalysed by acyl-CoA thioesterase 8: ACOT8.

N-glycan precursor biosynthesis (module M00055, partly present):
1) Dolichyl phosphate <=> N-Acetyl-D-glucosaminyldiphosphodolichol. UDP-N-acetyl-alpha-D-glucosamine + Dolichyl phosphate <=> UMP + N-Acetyl-D-glucosaminyldiphosphodolichol (R05969, EC 2.7.8.15). Catalysed by UDP-N-acetylglucosamine--dolichyl-phosphate N-acetylglucosaminephosphotransferase: DPAGT1 (104164341).
2) N-Acetyl-D-glucosaminyldiphosphodolichol <=> N,N'-Chitobiosyldiphosphodolichol. UDP-N-acetyl-D-glucosamine + N-Acetyl-D-glucosaminyldiphosphodolichol <=> UDP + N,N'-Chitobiosyldiphosphodolichol (R05970, EC 2.4.1.141). Catalysed by beta-1,4-N-acetylglucosaminyltransferase: ALG14 (104164369).
3) N,N'-Chitobiosyldiphosphodolichol <=> (GlcNAc)2 (Man)1 (PP-Dol)1. GDP-D-mannose + N,N'-Chitobiosyldiphosphodolichol <=> GDP + G00003 (R05972, EC 2.4.1.142). Catalysed by beta-1,4-mannosyltransferase: ALG1 (104166312).
4) (GlcNAc)2 (Man)1 (PP-Dol)1 <=> (GlcNAc)2 (Man)2 (PP-Dol)1. GDP-D-mannose + G00003 <=> GDP + G00004 (R05973, EC 2.4.1.132). Catalysed by alpha-1,3/alpha-1,6-mannosyltransferase: ALG2 (104154868).
5) (GlcNAc)2 (Man)2 (PP-Dol)1 <=> (GlcNAc)2 (Man)3 (PP-Dol)1. GDP-D-mannose + G00004 <=> GDP + G00005 (R06238, EC 2.4.1.257). Catalysed by alpha-1,3/alpha-1,6-mannosyltransferase: ALG2.
6) (GlcNAc)2 (Man)3 (PP-Dol)1 <=> (GlcNAc)2 (Man)4 (PP-Dol)1. G00005 + GDP-D-mannose <=> G10526 + GDP (R06127, EC 2.4.1.131). Catalysed by alpha-1,2-mannosyltransferase: ALG11 (104159977).
7) (GlcNAc)2 (Man)4 (PP-Dol)1 <=> (GlcNAc)2 (Man)5 (PP-Dol)1. G10526 + GDP-D-mannose <=> G00006 + GDP (R06128, EC 2.4.1.131). Catalysed by alpha-1,2-mannosyltransferase: ALG11.
8) (GlcNAc)2 (Man)5 (PP-Dol)1 <=> (GlcNAc)2 (Man)6 (PP-Dol)1. Dolichyl phosphate D-mannose + G00006 <=> Dolichyl phosphate + G10595 (R06258, EC 2.4.1.258). Catalysed by alpha-1,3-mannosyltransferase: ALG3 (104158856).
9) (GlcNAc)2 (Man)6 (PP-Dol)1 <=> (GlcNAc)2 (Man)7 (PP-Dol)1. Dolichyl phosphate D-mannose + G10595 <=> Dolichyl phosphate + G10596 (R06259, EC 2.4.1.259). Catalysed by alpha-1,2-mannosyltransferase: 104162369.
10) (GlcNAc)2 (Man)7 (PP-Dol)1 <=> (GlcNAc)2 (Man)8 (PP-Dol)1. Dolichyl phosphate D-mannose + G10596 <=> Dolichyl phosphate + G10597 (R06260, EC 2.4.1.260). Catalysed by alpha-1,6-mannosyltransferase: ALG12 (104164255).
11) (GlcNAc)2 (Man)8 (PP-Dol)1 <=> (GlcNAc)2 (Man)9 (PP-Dol)1. Dolichyl phosphate D-mannose + G10597 <=> Dolichyl phosphate + G00007 (R06261, EC 2.4.1.261). Catalysed by alpha-1,2-mannosyltransferase: 104162369.
12) From the substrate of step 1: Dolichyl phosphate <=> Dolichyl beta-D-glucosyl phosphate. UDP-glucose + Dolichyl phosphate <=> UDP + Dolichyl beta-D-glucosyl phosphate (R01005, EC 2.4.1.117). Catalysed by dolichyl-phosphate beta-glucosyltransferase: 104155903.
13) Dolichyl beta-D-glucosyl phosphate + (GlcNAc)2 (Man)9 (PP-Dol)1 <=> (Glc)1 (GlcNAc)2 (Man)9 (PP-Dol)1. Dolichyl D-glucosyl phosphate + G00007 <=> Dolichyl phosphate + G10598 (R06262, EC 2.4.1.267). Catalysed by alpha-1,3-glucosyltransferase: 104168799.
14) (Glc)1 (GlcNAc)2 (Man)9 (PP-Dol)1 <=> (Glc)2 (GlcNAc)2 (Man)9 (PP-Dol)1. Dolichyl D-glucosyl phosphate + G10598 <=> Dolichyl phosphate + G10599 (R06263, EC 2.4.1.265). Catalysed by alpha-1,3-glucosyltransferase: ALG8 (104154556).
15) (Glc)2 (GlcNAc)2 (Man)9 (PP-Dol)1 <=> (Glc)3 (GlcNAc)2 (Man)9 (PP-Dol)1. Dolichyl D-glucosyl phosphate + G10599 <=> Dolichyl phosphate + G00008 (R06264, EC 2.4.1.256). Catalysed by alpha-1,2-glucosyltransferase: 104166511.

Cholesterol biosynthesis, FPP => cholesterol (module M00101, partly present):
1) trans,trans-Farnesyl diphosphate <=> Presqualene diphosphate. Reaction R00702. No gene is listed for this step.
2) Presqualene diphosphate <=> Squalene. Reaction R02872. No gene is listed for this step.
3) Squalene <=> (S)-2,3-Epoxysqualene. Squalene + Oxygen + [Reduced NADPH---hemoprotein reductase] <=> (S)-2,3-Epoxysqualene + [Oxidized NADPH---hemoprotein reductase] + H2O (R02874, EC 1.14.14.17). Catalysed by squalene monooxygenase: SQLE (104161456).
4) (S)-2,3-Epoxysqualene <=> Lanosterol (R03199, EC 5.4.99.7). Catalysed by lanosterol synthase: LSS (104165960).
5) Lanosterol <=> 4,4-Dimethyl-5alpha-cholesta-8,14,24-trien-3beta-ol. Lanosterol + 3 [Reduced NADPH---hemoprotein reductase] + 3 Oxygen <=> 4,4-Dimethyl-5alpha-cholesta-8,14,24-trien-3beta-ol + Formate + 3 [Oxidized NADPH---hemoprotein reductase] + 4 H2O (R05640, EC 1.14.14.154). Catalysed by sterol 14alpha-demethylase: 104164522.
